Methionine Metabolism in Microbacterium gubbeenense DSM 15944
Subsystem of EMBL GEMs Microbacterium gubbeenense DSM 15944, a genome-scale metabolic model of Microbacterium gubbeenense DSM 15944. It holds 19 reactions and 12 genes.
The model file names no subsystems; reactions are grouped by the subsystem or pathway that their identifiers have in BiGG, VMH, KEGG or MetaCyc, so a group may be only a fragment of its pathway.

- Acetyl-CoA + L-Homoserine <-> CoA + O Acetyl L homoserine in the cytosol. Homoserine O trans acetylase (EC 2.3.1.31), encoded by G510_RS0102710 [WP_029152347_1] or metX [WP_029152579_1].
- Hydrogen sulfide + O Acetyl L homoserine -> Acetate + H+ + L-Homocysteine in the cytosol. O acetylhomoserine  thiol  lyase (EC 2.5.1.49), encoded by G510_RS0100850 [WP_029152037_1] or G510_RS0102710 [WP_029152347_1] or G510_RS0106540 [WP_036322211_1].
- S-Adenosyl-L-methionine + L-Homocysteine -> S-Adenosyl-L-homocysteine + H+ + L-Methionine in the cytosol. Homocysteine S-methyltransferase (EC 2.1.1.10), encoded by G510_RS17120 [WP_051216781_1].
- S-Adenosyl-L-homocysteine + H2O -> Adenine + S-Ribosyl-L-homocysteine in the cytosol. S-adenosylhomocysteine nucleosidase (EC 3.2.2.9), encoded by WP_029152434.1.
- S-Ribosyl-L-homocysteine -> 4,5-dihydroxy-2,3-pentanedione + L-Homocysteine in the cytosol. S-ribosylhomocysteine cleavage enzyme (EC 4.4.1.21), encoded by WP_036321718.1.
- 4,5-dihydroxy-2,3-pentanedione -> H2O + 4-hydroxy-5-methyl-3(2H)-furanone in the cytosol. 4,5-dihydroxy-2,3-pentanedione cyclization (spontaneous), spontaneous (no gene).
- S-Adenosyl-L-methionine + Cytosine <-> S-Adenosyl-L-homocysteine + H+ + 5-Methylcytosine in the cytosol. Cytosine 5 methyltransferase (EC 2.1.1.37), no gene assigned.
- ATP + H2O + L-Methionine -> S-Adenosyl-L-methionine + Phosphate + Diphosphate in the cytosol. Methionine adenosyltransferase (EC 2.5.1.6), encoded by metK [WP_029151930_1].
- Hydrogen peroxide + L-Methionine -> H2O + L-Methionine Sulfoxide in the cytosol. Methionine oxidation (spontaneous), spontaneous (no gene).
- L-Methionine Sulfoxide + Reduced thioredoxin -> H2O + L-Methionine + Oxidized thioredoxin in the cytosol. L-methionine-S-oxide reductase (EC 1.8.4.14), encoded by msrA [WP_029152064_1].
- Hydrogen peroxide + L-Methionine -> H2O + L-methionine-R-sulfoxide in the cytosol. Methionine oxidation 2 (spontaneous), spontaneous (no gene).
- L-methionine-R-sulfoxide + Reduced thioredoxin -> H2O + L-Methionine + Oxidized thioredoxin in the cytosol. L-methionine-R-sulfoxide reductase (EC 1.8.4.14), encoded by msrB [WP_029152633_1].
- L-Cysteine + O Acetyl L homoserine -> Acetate + L-Cystathionine + H+ in the cytosol. Metb1 (EC 2.5.1.48), encoded by G510_RS0100850 [WP_029152037_1].
- L-Cystathionine + H2O -> 2-Oxobutanoate + L-Cysteine + Ammonium in the cytosol. Cystathionine g lyase (EC 4.4.1.1), encoded by G510_RS0100850 [WP_029152037_1].
- L-Cysteine + O-Succinyl-L-homoserine -> L-Cystathionine + H+ + Succinate in the cytosol. O-succinylhomoserine lyase (L-cysteine) (EC 2.5.1.48), encoded by G510_RS0100850 [WP_029152037_1] or G510_RS0102710 [WP_029152347_1].
- L-Cystathionine + H2O -> L-Homocysteine + Ammonium + Pyruvate in the cytosol. Cystathionine b-lyase (EC 4.4.1.8), encoded by G510_RS0104040 [WP_029152578_1] or G510_RS0105770 [WP_029152865_1].
- L-Homoserine + Succinyl-CoA -> CoA + O-Succinyl-L-homoserine in the cytosol. Homoserine O-succinyltransferase (EC 2.3.1.46), no gene assigned.
- Hydrogen sulfide + O-Succinyl-L-homoserine -> H+ + L-Homocysteine + Succinate in the cytosol. O-succinylhomoserine lyase (H2S) (EC 2.5.1.48), encoded by G510_RS0100850 [WP_029152037_1] or G510_RS0102710 [WP_029152347_1].
- H2O + O-Succinyl-L-homoserine -> 2-Oxobutanoate + H+ + Ammonium + Succinate in the cytosol. O succinylhomoserine lyase  elimination   reversible (EC 4.2.99.9), encoded by G510_RS0100850 [WP_029152037_1].